Arginine and proline metabolism in Enterococcus faecalis ERV37
Subsystem of AGORA2 Enterococcus faecalis ERV37, a genome-scale metabolic model of Enterococcus faecalis ERV37, version 2.01. It holds 23 reactions and 39 genes.

reaction | equation | compartment | EC | gene rule | PMID
5-deoxyadenosine nuclosidase | 5-Deoxyadenosine + H2O → 5-deoxyribose + Adenine | cytosol | - | - | -
Adenosylmethionine Decarboxylase | S-Adenosyl-L-methionine + H+ → S-Adenosylmethioninamine + CO2 | cytosol | 4.1.1.50 | - | -
Agmantine deiminase | agmatinium(2+) + H2O → N-Carbamoylputrescine + Ammonium | cytosol | 3.5.3.12 | WP_002383005.1 or HMPREF1333_RS15855 | -
Arginine deiminase | L-arginine + H2O → L-citrulline + Ammonium | cytosol | 3.5.3.6 | (WP_002356129.1 or HMPREF1333_RS16640) or (HMPREF1333_RS16640 or WP_002356129.1) | -
Carbamate kinase | ATP + CO2 + Ammonium ⇌ ADP + Carbamoyl phosphate + 2 H+ | cytosol | 2.7.2.2 | WP_002382667.1 or WP_002366182.1 or HMPREF1333_RS16650 or HMPREF1333_RS15850 or HMPREF1333_RS11695 or HMPREF1333_RS10790 or WP_002383452.1 | -
N-acetylornithine carbamoyltransferase | N(2)-acetyl-L-ornithine + Carbamoyl phosphate → N-Acetyl-L-citrulline + phosphate | cytosol | 2.1.3.9 | WP_010706648.1 or HMPREF1333_RS18555 | -
L-Erythro-4-Hydroxyglutamate:2-Oxoglutarate Aminotransferase | 2-Oxoglutarate + erythro-4-hydroxy-L-glutamate(1-) → 4-hydroxy-2-oxoglutarate(2-) + L-glutamate | cytosol | 2.6.1.1 | HMPREF1333_RS07085 or WP_002383335.1 or WP_002359774.1 or HMPREF1333_RS12430 | -
2-dehydro-3-deoxy-phosphogluconate aldolase | 4-hydroxy-2-oxoglutarate(2-) ⇌ glyoxylate + Pyruvate | cytosol | 4.1.2.14 | ((HMPREF1333_RS12140 or WP_002383229.1 or HMPREF1333_RS11925 or HMPREF1333_RS13770) and (HMPREF1333_RS12140 or HMPREF1333_RS11925 or HMPREF1333_RS13770)) or (HMPREF1333_RS12140 or WP_002383229.1 or HMPREF1333_RS13770 or HMPREF1333_RS11925) | -
glutamate 5-kinase | ATP + L-glutamate → ADP + L-Glutamate 5-phosphate | cytosol | 2.7.2.11 | 1134790.3.448.peg | -
Glutamate-5-semialdehyde dehydrogenase, reversible | L-Glutamate 5-phosphate + H+ + NADPH ⇌ L-Glutamate 5-semialdehyde + NADP+ + phosphate | cytosol | 1.2.1.41 | 1134790.3.447.peg | -
ornithine transacetylase | N(2)-acetyl-L-ornithine + L-glutamate ⇌ N-acetyl-L-glutamate(2-) + Ornithine | cytosol | 2.3.1.35 | 1134790.3.1474_17.peg or 1134790.3.1927_17.peg | -
L-Arginine:glycine amidinotransferase | 4-Aminobutanoate + L-arginine ⇌ 4-Guanidinobutanoate + Ornithine | cytosol | - | HMPREF1333_RS10190 | -
4-Guanidinobutanoate amidinohydrolase | 4-Guanidinobutanoate + H2O ⇌ 4-Aminobutanoate + Urea | cytosol | - | HMPREF1333_RS10355 or HMPREF1333_RS10360 or HMPREF1333_RS10810 or HMPREF1333_RS10755 | -
ornithine transaminase | 2-Oxoglutarate + Ornithine → L-Glutamate 5-semialdehyde + L-glutamate | cytosol | 2.6.1.13 | - | -
gamma-glutamyl-gamma aminobutyric acid dehydrogenase | gamma-glutamyl-gamma-butyraldehyde + H2O + NADP+ ⇌ gamma-glutamyl-gamma aminobutyric acid + 2 H+ + NADPH | cytosol | 1.2.1.- | HMPREF1333_RS08495 or WP_002382160.1 | -
Gamma-glutamyl-gamma aminobutyric acid dehydrogenase, NAD | gamma-glutamyl-gamma-butyraldehyde + H2O + NAD+ ⇌ gamma-glutamyl-gamma aminobutyric acid + 2 H+ + NADH | cytosol | 1.2.1.- | HMPREF1333_RS08495 or WP_002382160.1 | -
Glutathionylspermidine amidase | Glutathionylspermidine + H2O → Reduced glutathione + Spermidine | cytosol | 3.5.1.78 | WP_002383666.1 | -
Spermidine:putrescine 4-aminobutyltransferase | Putrescine + Spermidine ⇌ trimethylenediaminium + Homospermidine | cytosol | - | WP_002416015.1 | -
Putrescine:putrescine 4-aminobutyltransferase (ammonia-forming) | 2 Putrescine ⇌ Homospermidine + Ammonium | cytosol | - | WP_002416015.1 | -
methylthioadenosine nucleosidase | 5-Methylthioadenosine + H2O → 5-Methylthio-D-ribose + Adenine | cytosol | 3.2.2.16 | HMPREF1333_RS10905 and HMPREF1333_RS10905 | -
L-ProlineNADP+ 5-oxidoreductase | NADP+ + L-proline ⇌ 1-Pyrroline-5-carboxylate + 2 H+ + NADPH | cytosol | 1.5.1.2 | HMPREF1333_RS04020 or HMPREF1333_RS12655 or WP_002382757.1 or WP_002383380.1 | -
L-ProlineNAD+ 5-Oxidoreductase | NAD+ + L-proline → 1-Pyrroline-5-carboxylate + 2 H+ + NADH | cytosol | 1.5.1.2, 1.5.99.8 | HMPREF1333_RS04020 or HMPREF1333_RS12655 or WP_002382757.1 or WP_002383380.1 | -
Succinylarginine dihydrolase | 2 H2O + 2 H+ + N2-Succinyl-L-arginine → CO2 + 2 Ammonium + N2-Succinyl-L-ornithine | cytosol | 2.6.1.69 | HMPREF1333_RS16640 or WP_002356129.1 | -

Genes: HMPREF1333_RS10355, HMPREF1333_RS10360, HMPREF1333_RS10810, HMPREF1333_RS10755, WP_010706648.1, HMPREF1333_RS18555, WP_002383005.1, HMPREF1333_RS15855, HMPREF1333_RS10190, WP_002356129.1, HMPREF1333_RS16640, WP_002382667.1, WP_002366182.1, HMPREF1333_RS16650, HMPREF1333_RS15850, HMPREF1333_RS11695, HMPREF1333_RS10790, WP_002383452.1, HMPREF1333_RS12140, WP_002383229.1, HMPREF1333_RS11925, HMPREF1333_RS13770, HMPREF1333_RS07085, WP_002383335.1, WP_002359774.1, HMPREF1333_RS12430, 1134790.3.447.peg, HMPREF1333_RS08495, WP_002382160.1, 1134790.3.448.peg, WP_002383666.1, HMPREF1333_RS10905, 1134790.3.1474_17.peg, 1134790.3.1927_17.peg, HMPREF1333_RS04020, HMPREF1333_RS12655, WP_002382757.1, WP_002383380.1, WP_002416015.1